One subsystem of CP060288 (sDiegoMart/coralme), a genome-scale metabolic model of an organism or community that the file does not name: 119 reactions and 88 genes.
The model file names no subsystems; reactions are grouped by the subsystem or pathway that their identifiers have in BiGG, VMH, KEGG or MetaCyc, so a group may be only a fragment of its pathway.

reaction | equation | compartment | EC | gene rule | PMID
2-Acyl-sn-glycero-3-phosphoethanolamine (n-C14:0) transporter via facilitated diffusion (periplasm) | 2-Acyl-sn-glycero-3-phosphoethanolamine (n-C14:0) [periplasm] -> 2-Acyl-sn-glycero-3-phosphoethanolamine (n-C14:0) [cytosol] | several | - | G_PA14_21750 | -
2-Acyl-sn-glycero-3-phosphoethanolamine (n-C14:1) transporter via facilitated diffusion (periplasm) | 2-Acyl-sn-glycero-3-phosphoethanolamine (n-C14:1) [periplasm] -> 2-Acyl-sn-glycero-3-phosphoethanolamine (n-C14:1) [cytosol] | several | - | G_PA14_21750 | -
2-Acyl-sn-glycero-3-phosphoglycerol (n-C14:0) transporter via facilitated diffusion (periplasm) | 2-Acyl-sn-glycero-3-phosphoglycerol (n-C14:0) [periplasm] -> 2-Acyl-sn-glycero-3-phosphoglycerol (n-C14:0) [cytosol] | several | - | G_PA14_21750 | -
2-Acyl-sn-glycero-3-phosphoglycerol (n-C14:1) transporter via facilitated diffusion (periplasm) | 2-Acyl-sn-glycero-3-phosphoglycerol (n-C14:1) [periplasm] -> 2-Acyl-sn-glycero-3-phosphoglycerol (n-C14:1) [cytosol] | several | - | G_PA14_21750 | -
H+/Isovalerate symport (periplasm) | H+ [periplasm] + 3-Methylbutanoic acid [periplasm] -> H+ [cytosol] + 3-Methylbutanoic acid [cytosol] | several | - | - | -
Na+/Acetate symport (periplasm) | Sodium [periplasm] + Acetate [periplasm] <-> Sodium [cytosol] + Acetate [cytosol] | several | - | G_PA14_22350 | -
Adenine transport via proton symport (reversible) (periplasm) | H+ [periplasm] + Adenine [periplasm] <-> H+ [cytosol] + Adenine [cytosol] | several | - | G_PA14_62440 | -
L-alanine transport via ABC system (periplasm) | ATP [cytosol] + H2O [cytosol] + L-Alanine [periplasm] -> ADP [cytosol] + Phosphate [cytosol] + H+ [cytosol] + L-Alanine [cytosol] | several | - | G_PA14_09180 or (G_PA14_09180 and G_PA14_64280) | -
L-alanine transport in via sodium symport (periplasm) | Sodium [periplasm] + L-Alanine [periplasm] -> Sodium [cytosol] + L-Alanine [cytosol] | several | - | G_PA14_35460 | -
L-arginine transport via ABC system (periplasm) | ATP [cytosol] + H2O [cytosol] + L-Arginine [periplasm] -> ADP [cytosol] + Phosphate [cytosol] + H+ [cytosol] + L-Arginine [cytosol] | several | 3.6.3.21, 3.6.3.- | G_PA14_26210 and G_PA14_52770 and G_PA14_52780 and G_PA14_52790 | -
Arginine/ornithine antiporter (periplasm) | Ornithine [cytosol] + L-Arginine [periplasm] <-> L-Arginine [cytosol] + Ornithine [periplasm] | several | - | G_PA14_68300 | -
Ornithine transport via ABC system (periplasm) | ATP [cytosol] + H2O [cytosol] + Ornithine [periplasm] -> ADP [cytosol] + Phosphate [cytosol] + H+ [cytosol] + Ornithine [cytosol] | several | 3.6.3.21, 3.6.3.- | (G_PA14_26210 and G_PA14_52770 and G_PA14_52780 and G_PA14_52790) or (G_PA14_68090 and G_PA14_68080 and G_PA14_68070 and G_PA14_68060) | -
L-aspartate transport via ABC system (periplasm) | ATP [cytosol] + H2O [cytosol] + L-Aspartate [periplasm] -> ADP [cytosol] + Phosphate [cytosol] + H+ [cytosol] + L-Aspartate [cytosol] | several | 3.6.3.21, 3.6.3.- | G_PA14_46910 and G_PA14_46920 and G_PA14_46950 and G_PA14_46930 | -
Butanesulfonate transport via ABC system (periplasm) | ATP [cytosol] + H2O [cytosol] + Butanesulfonate [periplasm] -> ADP [cytosol] + Phosphate [cytosol] + H+ [cytosol] + Butanesulfonate [cytosol] | several | 3.6.3.-, 3.6.3.36 | G_PA14_19540 and G_PA14_19580 and G_PA14_19570 | -
CO2 transporter via diffusion (periplasm) | CO2 [periplasm] <-> CO2 [cytosol] | several | - | G_PA_s0001 | -
Chromate transport via ABC system (periplasm) | ATP [cytosol] + H2O [cytosol] + Chromate [periplasm] -> ADP [cytosol] + Phosphate [cytosol] + H+ [cytosol] + Chromate [cytosol] | several | 3.6.3.25 | G_PA14_03650 and G_PA14_03700 and G_PA14_03680 and G_PA14_03670 | -
D-alanine transport in via proton symport (periplasm) | H+ [periplasm] + D-Alanine [periplasm] -> H+ [cytosol] + D-Alanine [cytosol] | several | - | - | -
Deoxy D ribose transport via proton symport periplasm | H+ [periplasm] + Deoxyribose [periplasm] <-> H+ [cytosol] + Deoxyribose [cytosol] | several | - | - | -
Ethanesulfonate transport via ABC system (periplasm) | ATP [cytosol] + H2O [cytosol] + Ethanesulfonate [periplasm] -> ADP [cytosol] + Phosphate [cytosol] + H+ [cytosol] + Ethanesulfonate [cytosol] | several | 3.6.3.-, 3.6.3.36 | G_PA14_19540 and G_PA14_19580 and G_PA14_19570 | -
Ethanol reversible transport via diffusion (periplasm) | Ethanol [periplasm] <-> Ethanol [cytosol] | several | - | G_PA_s0001 | -
Enterochelin transport2 via ABC system periplasm | ATP [cytosol] + H2O [cytosol] + Enterochelin [cytosol] -> ADP [cytosol] + Phosphate [cytosol] + H+ [cytosol] + Enterochelin [periplasm] | several | - | - | -
Enterochelin transport (secretion) | H+ [periplasm] + Enterochelin [cytosol] -> H+ [cytosol] + Enterochelin [periplasm] | several | - | G_PA14_29210 | -
Fumarate transport via proton symport (2 H) (periplasm) | 2 H+ [periplasm] + Fumarate [periplasm] -> 2 H+ [cytosol] + Fumarate [cytosol] | several | - | G_PA14_01460 | -
Sn-glycerol-3-phosphocholine transport via ABC system (periplasm) | ATP [cytosol] + H2O [cytosol] + Sn-Glycero-3-phosphocholine [periplasm] -> ADP [cytosol] + Phosphate [cytosol] + H+ [cytosol] + Sn-Glycero-3-phosphocholine [cytosol] | several | - | - | -
Sn-glycerol-3-phosphoethanolamine transport via ABC system (periplasm) | ATP [cytosol] + H2O [cytosol] + Sn-Glycero-3-phosphoethanolamine [periplasm] -> ADP [cytosol] + Phosphate [cytosol] + H+ [cytosol] + Sn-Glycero-3-phosphoethanolamine [cytosol] | several | - | - | -
Sn-glycerol-3-phosphoglycerol transport via ABC system (periplasm) | ATP [cytosol] + H2O [cytosol] + Glycerophosphoglycerol [periplasm] -> ADP [cytosol] + Phosphate [cytosol] + H+ [cytosol] + Glycerophosphoglycerol [cytosol] | several | - | - | -
Sn-glycerol-3-phosphoethanolamine transport via ABC system (periplasm) | ATP [cytosol] + H2O [cytosol] + Sn-Glycero-3-phospho-1-inositol [periplasm] -> ADP [cytosol] + Phosphate [cytosol] + H+ [cytosol] + Sn-Glycero-3-phospho-1-inositol [cytosol] | several | - | - | -
Sn-glycerol-3-phosphoserine transport via ABC system (periplasm) | ATP [cytosol] + H2O [cytosol] + Glycerophosphoserine [periplasm] -> ADP [cytosol] + Phosphate [cytosol] + H+ [cytosol] + Glycerophosphoserine [cytosol] | several | - | - | -
D-galactose transport via ABC system (periplasm) | ATP [cytosol] + H2O [cytosol] + D-Galactose [periplasm] -> ADP [cytosol] + Phosphate [cytosol] + H+ [cytosol] + D-Galactose [cytosol] | several | 3.6.3.17 | - | -
D-galacturonate transport via proton symport, reversible (periplasm) | H+ [periplasm] + D-Galacturonate [periplasm] <-> H+ [cytosol] + D-Galacturonate [cytosol] | several | - | G_PA14_52810 and G_PA14_68260 and G_PA14_68280 | -
D-glucose transport via ABC system (periplasm) | ATP [cytosol] + H2O [cytosol] + D-Glucose [periplasm] -> ADP [cytosol] + Phosphate [cytosol] + D-Glucose [cytosol] + H+ [cytosol] | several | 3.6.3.17 | G_PA14_22980 and G_PA14_22990 and G_PA14_23000 and G_PA14_23010 | -
D-glucuronate transport via proton symport, reversible (periplasm) | H+ [periplasm] + D-Glucuronate [periplasm] <-> H+ [cytosol] + D-Glucuronate [cytosol] | several | - | G_PA14_52810 and G_PA14_68260 and G_PA14_68280 | -
L-glutamate transport via ABC system (periplasm) | ATP [cytosol] + H2O [cytosol] + L-Glutamate [periplasm] -> ADP [cytosol] + L-Glutamate [cytosol] + Phosphate [cytosol] + H+ [cytosol] | several | 3.6.3.21, 3.6.3.- | G_PA14_46910 and G_PA14_46920 and G_PA14_46950 and G_PA14_46930 | -
Glycine betaine transport via proton symport (periplasm) | H+ [periplasm] + Glycine betaine [periplasm] -> H+ [cytosol] + Glycine betaine [cytosol] | several | - | - | -
Glycine transport in via sodium symport (periplasm) | Sodium [periplasm] + Glycine [periplasm] -> Sodium [cytosol] + Glycine [cytosol] | several | - | G_PA14_35460 | -
Guanine transport in via proton symport (periplasm) | H+ [periplasm] + Guanine [periplasm] -> H+ [cytosol] + Guanine [cytosol] | several | - | G_PA14_44800 | -
H2O transport via diffusion (periplasm) | H2O [periplasm] <-> H2O [cytosol] | several | - | G_PA_s0001 | -
Hydrogen transport diffusion (periplasm) | H2 [periplasm] <-> H2 [cytosol] | several | - | - | -
L-homoserineserine efflux via proton symport | H+ [periplasm] + L-Homoserine [cytosol] -> H+ [cytosol] + L-Homoserine [periplasm] | several | - | G_PA14_46700 or G_PA14_69310 | -
L-isoleucine transport via ABC system (periplasm) | ATP [cytosol] + H2O [cytosol] + L-Isoleucine [periplasm] -> ADP [cytosol] + Phosphate [cytosol] + H+ [cytosol] + L-Isoleucine [cytosol] | several | - | (G_PA14_50560 and G_PA14_50550 and G_PA14_50540 and G_PA14_50530 and G_PA14_50520) or G_PA14_14100 | -
L-isoleucine reversible transport via proton symport (periplasm) | H+ [periplasm] + L-Isoleucine [periplasm] <-> H+ [cytosol] + L-Isoleucine [cytosol] | several | - | G_PA14_43920 | -
Isethionate transport via ABC system (periplasm) | ATP [cytosol] + H2O [cytosol] + Isethionic acid [periplasm] -> ADP [cytosol] + Phosphate [cytosol] + H+ [cytosol] + Isethionic acid [cytosol] | several | 3.6.3.-, 3.6.3.36 | G_PA14_19540 and G_PA14_19580 and G_PA14_19570 | -
L-leucine transport via ABC system (periplasm) | ATP [cytosol] + H2O [cytosol] + L-Leucine [periplasm] -> ADP [cytosol] + Phosphate [cytosol] + H+ [cytosol] + L-Leucine [cytosol] | several | - | (G_PA14_50560 and G_PA14_50550 and G_PA14_50540 and G_PA14_50530 and G_PA14_50520) or G_PA14_14100 | -
L-leucine reversible transport via proton symport (periplasm) | H+ [periplasm] + L-Leucine [periplasm] <-> H+ [cytosol] + L-Leucine [cytosol] | several | - | G_PA14_43920 | -
Malate transport via proton symport (2 H) (periplasm) | 2 H+ [periplasm] + L-Malate [periplasm] -> 2 H+ [cytosol] + L-Malate [cytosol] | several | - | G_PA14_01460 | -
Melibiose transport in via symport (periplasm) | H+ [periplasm] + Melibiose [periplasm] -> H+ [cytosol] + Melibiose [cytosol] | several | - | - | -
Methanol reversible transport via diffusion (periplasm) | Methanol [periplasm] <-> Methanol [cytosol] | several | - | G_PA_s0001 | -
Methanesulfonate transport via ABC system (periplasm) | ATP [cytosol] + H2O [cytosol] + Methanesulfonate [periplasm] -> ADP [cytosol] + Phosphate [cytosol] + H+ [cytosol] + Methanesulfonate [cytosol] | several | 3.6.3.-, 3.6.3.36 | G_PA14_19540 and G_PA14_19580 and G_PA14_19570 | -
Ammonium transport out via K+ antiport (periplasm) | Ammonium [periplasm] + Potassium [cytosol] -> Ammonium [cytosol] + Potassium [periplasm] | several | - | G_PA14_24780 | -
Oxaloacetate transport via proton symport 2 H  periplasm | 2 H+ [periplasm] + Oxaloacetate [periplasm] -> 2 H+ [cytosol] + Oxaloacetate [cytosol] | several | - | G_PA14_01460 | -
Orotate transport via proton symport (2 H) (periplasm) | 2 H+ [periplasm] + Orotate [periplasm] -> 2 H+ [cytosol] + Orotate [cytosol] | several | - | G_PA14_01460 | -
Phosphatidate transport via ABC system (n-C12:0, periplasm) | ATP [cytosol] + H2O [cytosol] + 1,2-didodecanoyl-sn-glycerol 3-phosphate [cytosol] -> ADP [cytosol] + Phosphate [cytosol] + H+ [cytosol] + 1,2-didodecanoyl-sn-glycerol 3-phosphate [periplasm] | several | 3.6.3.- | G_PA14_66080 | -
Phosphatidate transport via ABC system (n-C14:0, periplasm) | ATP [cytosol] + H2O [cytosol] + 1,2-ditetradecanoyl-sn-glycerol 3-phosphate [cytosol] -> ADP [cytosol] + Phosphate [cytosol] + H+ [cytosol] + 1,2-ditetradecanoyl-sn-glycerol 3-phosphate [periplasm] | several | 3.6.3.- | G_PA14_66080 | -
Phosphatidate transport via ABC system (n-C14:1, periplasm) | ATP [cytosol] + H2O [cytosol] + 1,2-ditetradec-7-enoyl-sn-glycerol 3-phosphate [cytosol] -> ADP [cytosol] + Phosphate [cytosol] + H+ [cytosol] + 1,2-ditetradec-7-enoyl-sn-glycerol 3-phosphate [periplasm] | several | 3.6.3.- | G_PA14_66080 | -
Phosphatidate transport via ABC system (n-C16:0, periplasm) | ATP [cytosol] + H2O [cytosol] + 1,2-dihexadecanoyl-sn-glycerol 3-phosphate [cytosol] -> ADP [cytosol] + Phosphate [cytosol] + H+ [cytosol] + 1,2-dihexadecanoyl-sn-glycerol 3-phosphate [periplasm] | several | 3.6.3.- | G_PA14_66080 | -
Phosphatidate transport via ABC system (n-C16:1, periplasm) | ATP [cytosol] + H2O [cytosol] + 1,2-dihexadec-9-enoyl-sn-glycerol 3-phosphate [cytosol] -> ADP [cytosol] + Phosphate [cytosol] + H+ [cytosol] + 1,2-dihexadec-9-enoyl-sn-glycerol 3-phosphate [periplasm] | several | 3.6.3.- | G_PA14_66080 | -
Phosphatidate transport via ABC system (n-C18:0, periplasm) | ATP [cytosol] + H2O [cytosol] + 1,2-dioctadecanoyl-sn-glycerol 3-phosphate [cytosol] -> ADP [cytosol] + Phosphate [cytosol] + H+ [cytosol] + 1,2-dioctadecanoyl-sn-glycerol 3-phosphate [periplasm] | several | 3.6.3.- | G_PA14_66080 | -
Phosphatidate transport via ABC system (n-C18:1, periplasm) | ATP [cytosol] + H2O [cytosol] + 1,2-dioctadec-11-enoyl-sn-glycerol 3-phosphate [cytosol] -> ADP [cytosol] + Phosphate [cytosol] + H+ [cytosol] + 1,2-dioctadec-11-enoyl-sn-glycerol 3-phosphate [periplasm] | several | 3.6.3.- | G_PA14_66080 | -
Phosphatidylethanolamine transport via ABC system (n-C12:0, periplasm) | ATP [cytosol] + H2O [cytosol] + Phosphatidylethanolamine (didodecanoyl, n-C12:0) [cytosol] -> ADP [cytosol] + Phosphate [cytosol] + H+ [cytosol] + Phosphatidylethanolamine (didodecanoyl, n-C12:0) [periplasm] | several | 3.6.3.- | G_PA14_66080 | -
Phosphatidylethanolamine transport via ABC system (n-C14:0, periplasm) | ATP [cytosol] + H2O [cytosol] + Phosphatidylethanolamine (ditetradecanoyl, n-C14:0) [cytosol] -> ADP [cytosol] + Phosphate [cytosol] + H+ [cytosol] + Phosphatidylethanolamine (ditetradecanoyl, n-C14:0) [periplasm] | several | - | G_PA14_22440 or G_PA14_49970 | -
Phosphatidylethanolamine transport via ABC system (n-C14:1, periplasm) | ATP [cytosol] + H2O [cytosol] + Phosphatidylethanolamine (ditetradec-7-enoyl, n-C14:1) [cytosol] -> ADP [cytosol] + Phosphate [cytosol] + H+ [cytosol] + Phosphatidylethanolamine (ditetradec-7-enoyl, n-C14:1) [periplasm] | several | - | G_PA14_22440 or G_PA14_49970 | -
Phosphatidylethanolamine transport via ABC system (n-C16:0, periplasm) | ATP [cytosol] + H2O [cytosol] + Phosphatidylethanolamine (dihexadecanoyl, n-C16:0) [cytosol] -> ADP [cytosol] + Phosphate [cytosol] + H+ [cytosol] + Phosphatidylethanolamine (dihexadecanoyl, n-C16:0) [periplasm] | several | 3.6.3.- | G_PA14_66080 | -
Phosphatidylethanolamine transport via ABC system (n-C16:1, periplasm) | ATP [cytosol] + H2O [cytosol] + Phosphatidylethanolamine (dihexadec-9enoyl, n-C16:1) [cytosol] -> ADP [cytosol] + Phosphate [cytosol] + H+ [cytosol] + Phosphatidylethanolamine (dihexadec-9enoyl, n-C16:1) [periplasm] | several | 3.6.3.- | G_PA14_66080 | -
Phosphatidylethanolamine transport via ABC system (n-C18:0, periplasm) | ATP [cytosol] + H2O [cytosol] + Phosphatidylethanolamine (dioctadecanoyl, n-C18:0) [cytosol] -> ADP [cytosol] + Phosphate [cytosol] + H+ [cytosol] + Phosphatidylethanolamine (dioctadecanoyl, n-C18:0) [periplasm] | several | 3.6.3.- | G_PA14_66080 | -
Phosphatidylethanolamine transport via ABC system (n-C18:1, periplasm) | ATP [cytosol] + H2O [cytosol] + Phosphatidylethanolamine (dioctadec-11-enoyl, n-C18:1) [cytosol] -> ADP [cytosol] + Phosphate [cytosol] + H+ [cytosol] + Phosphatidylethanolamine (dioctadec-11-enoyl, n-C18:1) [periplasm] | several | 3.6.3.- | G_PA14_66080 | -
Phosphatidylglycerol transport via ABC system (n-C12:0, periplasm) | ATP [cytosol] + H2O [cytosol] + Phosphatidylglycerol (didodecanoyl, n-C12:0) [cytosol] -> ADP [cytosol] + Phosphate [cytosol] + H+ [cytosol] + Phosphatidylglycerol (didodecanoyl, n-C12:0) [periplasm] | several | - | G_PA14_22440 or G_PA14_49970 | -
Phosphatidylglycerol transport via ABC system (n-C14:0, periplasm) | ATP [cytosol] + H2O [cytosol] + Phosphatidylglycerol (ditetradecanoyl, n-C14:0) [cytosol] -> ADP [cytosol] + Phosphate [cytosol] + H+ [cytosol] + Phosphatidylglycerol (ditetradecanoyl, n-C14:0) [periplasm] | several | - | G_PA14_22440 or G_PA14_49970 | -
Phosphatidylglycerol transport via ABC system (n-C14:1, periplasm) | ATP [cytosol] + H2O [cytosol] + Phosphatidylglycerol (ditetradec-7-enoyl, n-C14:1) [cytosol] -> ADP [cytosol] + Phosphate [cytosol] + H+ [cytosol] + Phosphatidylglycerol (ditetradec-7-enoyl, n-C14:1) [periplasm] | several | - | G_PA14_22440 or G_PA14_49970 | -
Phosphatidylglycerol transport via ABC system (n-C16:0, periplasm) | ATP [cytosol] + H2O [cytosol] + Phosphatidylglycerol (dihexadecanoyl, n-C16:0) [cytosol] -> ADP [cytosol] + Phosphate [cytosol] + H+ [cytosol] + Phosphatidylglycerol (dihexadecanoyl, n-C16:0) [periplasm] | several | 3.6.3.- | G_PA14_66080 | -
Phosphatidylglycerol transport via ABC system (n-C16:1, periplasm) | ATP [cytosol] + H2O [cytosol] + Phosphatidylglycerol (dihexadec-9-enoyl, n-C16:1) [cytosol] -> ADP [cytosol] + Phosphate [cytosol] + H+ [cytosol] + Phosphatidylglycerol (dihexadec-9-enoyl, n-C16:1) [periplasm] | several | 3.6.3.- | G_PA14_66080 | -
Phosphatidylglycerol transport via ABC system (n-C18:0, periplasm) | ATP [cytosol] + H2O [cytosol] + Phosphatidylglycerol (dioctadecanoyl, n-C18:0) [cytosol] -> ADP [cytosol] + Phosphate [cytosol] + H+ [cytosol] + Phosphatidylglycerol (dioctadecanoyl, n-C18:0) [periplasm] | several | 3.6.3.- | G_PA14_66080 | -
Phosphatidylglycerol transport via ABC system (n-C18:1, periplasm) | ATP [cytosol] + H2O [cytosol] + Phosphatidylglycerol (dioctadec-11-enoyl, n-C18:1) [cytosol] -> ADP [cytosol] + Phosphate [cytosol] + H+ [cytosol] + Phosphatidylglycerol (dioctadec-11-enoyl, n-C18:1) [periplasm] | several | 3.6.3.- | G_PA14_66080 | -
Phosphatidylglycerophosphate transport via ABC system (n-C12:0, periplasm) | ATP [cytosol] + H2O [cytosol] + Phosphatidylglycerophosphate (didodecanoyl, n-C12:0) [cytosol] -> ADP [cytosol] + Phosphate [cytosol] + H+ [cytosol] + Phosphatidylglycerophosphate (didodecanoyl, n-C12:0) [periplasm] | several | 3.6.3.- | G_PA14_66080 | -
Phosphatidylglycerophosphate transport via ABC system (n-C14:0, periplasm) | ATP [cytosol] + H2O [cytosol] + Phosphatidylglycerophosphate (ditetradecanoyl, n-C14:0) [cytosol] -> ADP [cytosol] + Phosphate [cytosol] + H+ [cytosol] + Phosphatidylglycerophosphate (ditetradecanoyl, n-C14:0) [periplasm] | several | 3.6.3.- | G_PA14_66080 | -
Phosphatidylglycerophosphate transport via ABC system (n-C14:1, periplasm) | ATP [cytosol] + H2O [cytosol] + Phosphatidylglycerophosphate (ditetradec-7-enoyl, n-C14:1) [cytosol] -> ADP [cytosol] + Phosphate [cytosol] + H+ [cytosol] + Phosphatidylglycerophosphate (ditetradec-7-enoyl, n-C14:1) [periplasm] | several | 3.6.3.- | G_PA14_66080 | -
Phosphatidylglycerophosphate transport via ABC system (n-C16:0, periplasm) | ATP [cytosol] + H2O [cytosol] + Phosphatidylglycerophosphate (dihexadecanoyl, n-C16:0) [cytosol] -> ADP [cytosol] + Phosphate [cytosol] + H+ [cytosol] + Phosphatidylglycerophosphate (dihexadecanoyl, n-C16:0) [periplasm] | several | 3.6.3.- | G_PA14_66080 | -
Phosphatidylglycerophosphate transport via ABC system (n-C16:1, periplasm) | ATP [cytosol] + H2O [cytosol] + Phosphatidylglycerophosphate (dihexadec-9-enoyl, n-C16:1) [cytosol] -> ADP [cytosol] + Phosphate [cytosol] + H+ [cytosol] + Phosphatidylglycerophosphate (dihexadec-9-enoyl, n-C16:1) [periplasm] | several | 3.6.3.- | G_PA14_66080 | -
Phosphatidylglycerophosphate transport via ABC system (n-C18:0, periplasm) | ATP [cytosol] + H2O [cytosol] + Phosphatidylglycerophosphate (dioctadecanoyl, n-C18:0) [cytosol] -> ADP [cytosol] + Phosphate [cytosol] + H+ [cytosol] + Phosphatidylglycerophosphate (dioctadecanoyl, n-C18:0) [periplasm] | several | 3.6.3.- | G_PA14_66080 | -
Phosphatidylglycerophosphate transport via ABC system (n-C18:1, periplasm) | ATP [cytosol] + H2O [cytosol] + Phosphatidylglycerophosphate (dioctadec-11-enoyl, n-C18:1) [cytosol] -> ADP [cytosol] + Phosphate [cytosol] + H+ [cytosol] + Phosphatidylglycerophosphate (dioctadec-11-enoyl, n-C18:1) [periplasm] | several | 3.6.3.- | G_PA14_66080 | -
Protoheme transport via ABC system (periplasm) | ATP [cytosol] + H2O [cytosol] + Protoheme [cytosol] -> ADP [cytosol] + Phosphate [cytosol] + H+ [cytosol] + Protoheme [periplasm] | several | 3.6.3.41 | G_PA14_45380 and G_PA14_45370 and G_PA14_45350 | -
3-phenylpropionate transport via proton symport, reversible (periplasm) | H+ [periplasm] + Phenylpropanoate [periplasm] <-> H+ [cytosol] + Phenylpropanoate [cytosol] | several | - | G_PA14_42750 | -
Na+/Proline-L symporter (periplasm) | Sodium [periplasm] + L-Proline [periplasm] -> Sodium [cytosol] + L-Proline [cytosol] | several | - | G_PA14_54150 | -
Putrescine transport via ABC system (periplasm) | ATP [cytosol] + H2O [cytosol] + Putrescine [periplasm] -> ADP [cytosol] + Phosphate [cytosol] + H+ [cytosol] + Putrescine [cytosol] | several | 3.6.3.31 | (G_PA14_07870 and G_PA14_07860 and G_PA14_07890 and G_PA14_07900 and G_PA14_07870) or (G_PA14_03930 and G_PA14_03940 and G_PA14_03950 and G_PA14_03960) or (G_PA14_03920 and G_PA14_03940 and G_PA14_03950 and G_PA14_03960) or (G_PA14_03940 and G_PA14_03950 and G_PA14_03960) or (G_PA14_03940 and G_PA14_03950 and G_PA14_03960) or (G_PA14_29090 and G_PA14_03940 and G_PA14_03950 and G_PA14_03960) or (G_PA14_21910 and G_PA14_21930 and G_PA14_21920 and G_PA14_21960) | -
Salmochelin S4 transport via ABC system periplasm | ATP [cytosol] + H2O [cytosol] + Salmochelin-S4 [cytosol] -> ADP [cytosol] + Phosphate [cytosol] + H+ [cytosol] + Salmochelin-S4 [periplasm] | several | - | - | -
L-serine via sodium symport (periplasm) | Sodium [periplasm] + L-Serine [periplasm] -> Sodium [cytosol] + L-Serine [cytosol] | several | - | G_PA14_38110 | -
Sulfite transport via ABC system (periplasm) | ATP [cytosol] + H2O [cytosol] + Sulfite [periplasm] -> ADP [cytosol] + Phosphate [cytosol] + H+ [cytosol] + Sulfite [cytosol] | several | 3.6.3.25 | G_PA14_03650 and G_PA14_03700 and G_PA14_03680 and G_PA14_03670 | -
Spermidine transport via ABC system (periplasm) | ATP [cytosol] + H2O [cytosol] + Spermidine [periplasm] -> ADP [cytosol] + Phosphate [cytosol] + H+ [cytosol] + Spermidine [cytosol] | several | 3.6.3.31 | (G_PA14_07870 and G_PA14_07860 and G_PA14_07890 and G_PA14_07900 and G_PA14_07870) or (G_PA14_03930 and G_PA14_03940 and G_PA14_03950 and G_PA14_03960) or (G_PA14_03920 and G_PA14_03940 and G_PA14_03950 and G_PA14_03960) or (G_PA14_03940 and G_PA14_03950 and G_PA14_03960) or (G_PA14_03940 and G_PA14_03950 and G_PA14_03960) or (G_PA14_29090 and G_PA14_03940 and G_PA14_03950 and G_PA14_03960) or (G_PA14_21910 and G_PA14_21930 and G_PA14_21920 and G_PA14_21960) | -
Succinate transport via proton symport (2 H) (periplasm) | 2 H+ [periplasm] + Succinate [periplasm] -> 2 H+ [cytosol] + Succinate [cytosol] | several | - | G_PA14_01460 | -
Sulfoacetate transport via ABC system (periplasm) | ATP [cytosol] + H2O [cytosol] + Sulfoacetate [periplasm] -> ADP [cytosol] + Phosphate [cytosol] + H+ [cytosol] + Sulfoacetate [cytosol] | several | 3.6.3.-, 3.6.3.36 | G_PA14_19540 and G_PA14_19580 and G_PA14_19570 | -
Taurine transport via ABC system (periplasm) | ATP [cytosol] + H2O [cytosol] + Taurine [periplasm] -> ADP [cytosol] + Phosphate [cytosol] + H+ [cytosol] + Taurine [cytosol] | several | 3.6.3.36, 3.6.3.- | G_PA14_19540 and G_PA14_19580 and G_PA14_19570 | -
Uridine transport in via proton symport (periplasm) | H+ [periplasm] + Uridine [periplasm] <-> H+ [cytosol] + Uridine [cytosol] | several | - | - | -
L-valine transport via ABC system (periplasm) | ATP [cytosol] + H2O [cytosol] + L-Valine [periplasm] -> ADP [cytosol] + Phosphate [cytosol] + H+ [cytosol] + L-Valine [cytosol] | several | - | G_PA14_50560 and G_PA14_50550 and G_PA14_50540 and G_PA14_50530 and G_PA14_50520 | -
L-valine reversible transport via proton symport (periplasm) | H+ [periplasm] + L-Valine [periplasm] <-> H+ [cytosol] + L-Valine [cytosol] | several | - | G_PA14_43920 | -
Xanthine transport in via proton symport (periplasm) | H+ [periplasm] + Xanthine [periplasm] -> H+ [cytosol] + Xanthine [cytosol] | several | - | G_PA14_61480 or G_PA14_26050 or G_PA14_02070 | -
Pyruvate reversible transport via proton symport (periplasm) | H+ [periplasm] + Pyruvate [periplasm] <-> H+ [cytosol] + Pyruvate [cytosol] | several | - | - | -
Ferribactin  ABC system  cytoplasm to periplasm | ATP [cytosol] + H2O [cytosol] + Ferribactin Pputida KT2440 specific [cytosol] -> ADP [cytosol] + Phosphate [cytosol] + H+ [cytosol] + Ferribactin Pputida KT2440 specific [periplasm] | several | - | G_PA14_33690 | -
Cobinamide transport via ABC system (uptake, periplasm) | ATP [cytosol] + H2O [cytosol] + Cobinamide [periplasm] -> ADP [cytosol] + Phosphate [cytosol] + H+ [cytosol] + Cobinamide [cytosol] | several | 3.6.3.33, 3.6.3.34 | (G_PA14_11530 and G_PA14_62280 and G_PA14_62290) or (G_PA14_11530 and G_PA14_26360 and G_PA14_26400) | -
KDO(2)-lipid IV A transport via ABC system (periplasm) | ATP [cytosol] + H2O [cytosol] + Pseudomonas aeruginosa KDO2-lipidA [cytosol] -> ADP [cytosol] + Phosphate [cytosol] + H+ [cytosol] + Pseudomonas aeruginosa KDO2-lipidA [periplasm] | several | 3.6.3.- | G_PA14_66080 | -
Butanediol  pasive diffusion | R R 2 3 Butanediol [periplasm] <-> R R 2 3 Butanediol [cytosol] | several | - | - | -
H2s transport (periplasm) | Hydrogen sulfide [cytosol] -> Hydrogen sulfide [periplasm] | several | - | - | -
L-methionine transport via ABC system (periplasm) | ATP [cytosol] + H2O [cytosol] + L-Methionine [periplasm] -> ADP [cytosol] + Phosphate [cytosol] + H+ [cytosol] + L-Methionine [cytosol] | several | - | G_PA14_72630 and G_PA14_72620 and G_PA14_72640 | -
Phosphate transport in via three Na+ symporter (periplasm) | Phosphate [cytosol] + 3 Sodium [cytosol] -> Phosphate [periplasm] + 3 Sodium [periplasm] | several | - | G_PA14_72230 | -
Uracil transport in via proton symport (periplasm) | H+ [periplasm] + Uracil [periplasm] -> H+ [cytosol] + Uracil [cytosol] | several | - | G_PA14_61480 or G_PA14_26050 or G_PA14_02070 | -
Shikimate transport in via proton symport (periplasm) | H+ [periplasm] + Shikimate [periplasm] -> H+ [cytosol] + Shikimate [cytosol] | several | - | - | -
Sulfate transport via sodium symport | Sodium [periplasm] + Sulfate [periplasm] -> Sodium [cytosol] + Sulfate [cytosol] | several | - | G_PA14_14360 | -
Adenosine transport in via proton symport (periplasm) | H+ [periplasm] + Adenosine [periplasm] -> H+ [cytosol] + Adenosine [cytosol] | several | - | - | -
Na+/Propionate symporter (periplasm) | Sodium [periplasm] + Propionate (n-C3:0) [periplasm] -> Sodium [cytosol] + Propionate (n-C3:0) [cytosol] | several | - | - | -
OxalateH antiporter  periplasm | H+ [periplasm] + Oxalate [cytosol] -> H+ [cytosol] + Oxalate [periplasm] | several | - | - | -
D-fructose transport via PEP:Pyr PTS (periplasm) | Phosphoenolpyruvate [cytosol] + D-Fructose [periplasm] -> Pyruvate [cytosol] + D-Fructose 1-phosphate [cytosol] | several | - | G_PA14_18250 and G_PA14_18275 | -
L-glutamine transport via ABC system (periplasm) | ATP [cytosol] + H2O [cytosol] + L-Glutamine [periplasm] -> ADP [cytosol] + Phosphate [cytosol] + H+ [cytosol] + L-Glutamine [cytosol] | several | 3.6.3.21, 3.6.3.- | G_PA14_46910 and G_PA14_46920 and G_PA14_46950 and G_PA14_46930 | -
Sucrose transport via PEP:Pyr  (periplasm) | Phosphoenolpyruvate [cytosol] + Sucrose [periplasm] -> Pyruvate [cytosol] + Sucrose 6-phosphate [cytosol] | several | - | - | -
Toluene transport via diffusion | Toluene [periplasm] <-> Toluene [cytosol] | several | - | - | -
Glutathione export via ABC system (cytoplasm to periplasm) | ATP [cytosol] + H2O [cytosol] + Reduced glutathione [cytosol] -> ADP [cytosol] + Phosphate [cytosol] + H+ [cytosol] + Reduced glutathione [periplasm] | several | - | - | -
Reduced glutathione via ABC system (periplasm) | ATP [cytosol] + H2O [cytosol] + Reduced glutathione [periplasm] -> ADP [cytosol] + Phosphate [cytosol] + H+ [cytosol] + Reduced glutathione [cytosol] | several | - | - | -
L-lysine transport via ABC system (periplasm) | ATP [cytosol] + H2O [cytosol] + L-Lysine [periplasm] -> ADP [cytosol] + Phosphate [cytosol] + H+ [cytosol] + L-Lysine [cytosol] | several | 3.6.3.21, 3.6.3.- | (G_PA14_26210 and G_PA14_52770 and G_PA14_52780 and G_PA14_52790) or (G_PA14_68090 and G_PA14_68080 and G_PA14_68070 and G_PA14_68060) | -
L-lysine transport out via proton antiport (cytoplasm to periplasm) | H+ [periplasm] + L-Lysine [cytosol] -> H+ [cytosol] + L-Lysine [periplasm] | several | - | G_PA14_56770 | -
L-threonine transport via ABC system (periplasm) | ATP [cytosol] + H2O [cytosol] + L-Threonine [periplasm] -> ADP [cytosol] + Phosphate [cytosol] + H+ [cytosol] + L-Threonine [cytosol] | several | - | G_PA14_50560 and G_PA14_50550 and G_PA14_50540 and G_PA14_50530 and G_PA14_50520 | -
L-threonine efflux transport via proton antiport (periplasm) | H+ [periplasm] + L-Threonine [cytosol] -> H+ [cytosol] + L-Threonine [periplasm] | several | - | G_PA14_26160 or G_PA14_46700 | -
L-threonine  via sodium symport (periplasm) | Sodium [periplasm] + L-Threonine [periplasm] -> Sodium [cytosol] + L-Threonine [cytosol] | several | - | G_PA14_38110 | -

Genes: G_PA14_21750, G_PA14_22350, G_PA14_62440, G_PA14_09180, G_PA14_64280, G_PA14_35460, G_PA14_26210, G_PA14_52770, G_PA14_52780, G_PA14_52790, G_PA14_68300, G_PA14_46910, G_PA14_46920, G_PA14_46950, G_PA14_46930, G_PA14_19540, G_PA14_19580, G_PA14_19570, G_PA_s0001, G_PA14_03650, G_PA14_03700, G_PA14_03680, G_PA14_03670, G_PA14_29210, G_PA14_01460, G_PA14_52810, G_PA14_68260, G_PA14_68280, G_PA14_22980, G_PA14_22990, G_PA14_23000, G_PA14_23010, G_PA14_44800, G_PA14_46700, G_PA14_69310, G_PA14_50560, G_PA14_50550, G_PA14_50540, G_PA14_50530, G_PA14_50520, G_PA14_14100, G_PA14_43920, G_PA14_68090, G_PA14_68080, G_PA14_68070, G_PA14_68060, G_PA14_56770, G_PA14_24780, G_PA14_66080, G_PA14_22440, G_PA14_49970, G_PA14_45380, G_PA14_45370, G_PA14_45350, G_PA14_42750, G_PA14_54150, G_PA14_07870, G_PA14_07860, G_PA14_07890, G_PA14_07900, G_PA14_03930, G_PA14_03940, G_PA14_03950, G_PA14_03960, G_PA14_03920, G_PA14_29090, G_PA14_21910, G_PA14_21930, G_PA14_21920, G_PA14_21960, G_PA14_38110, G_PA14_26160, G_PA14_61480, G_PA14_26050, G_PA14_02070, G_PA14_33690, G_PA14_11530, G_PA14_62280, G_PA14_62290, G_PA14_26360, G_PA14_26400, G_PA14_72630, G_PA14_72620, G_PA14_72640, G_PA14_72230, G_PA14_14360, G_PA14_18250, G_PA14_18275

Subsystem: Transport, Inner Membrane